Cardiolipin Biosynthesis CL(14:1(11Z)/14:1(9Z)/15:1(11Z)/25:1(9Z)) (PW009555)

Organism: Saccharomyces cerevisiae S288C
Source: YMDB

Proteins:
Probable 1-acyl-sn-glycerol-3-phosphate acyltransferase (SLC1, YDL052C, P33333); Glycerol-3-phosphate O-acyltransferase 1 (GPT1, YBL011W, P32784); Glycerol-3-phosphate O-acyltransferase 2 (GPT2, YKR067W, P36148); Lysophospholipid acyltransferase (ALE1, YOR175C, Q08548); CDP-diacylglycerol--glycerol-3-phosphate 3-phosphatidyltransferase (PGS1, YCL004W, P25578); Phosphatidate cytidylyltransferase (CDS1, YBR029C, P38221); Cardiolipin synthase (CRD1, YDL142C, Q07560); Lipase 5 (TGL5, YOR081C, Q12043); Lipase 4 (TGL4, YKR089C, P36165); Phosphatidylglycerophosphatase GEP4, mitochondrial (GEP4, YHR100C, P38812); Taz1p (N1NWI7); Cld1p (N1P9W4); Mitochondrial distribution and morphology protein 35 (MDM35, YKL053C-A, O60200); Mitochondrial distribution and morphology protein 10 (MDM10, YAL010C, P18409); Maintenance of mitochondrial morphology protein 1 (MMM1, YLL006W, P41800); Mitochondrial distribution and morphology protein 34 (MDM34, YGL219C, P53083); Phosphatidate cytidylyltransferase, mitochondrial (TAM41, YGR046W, P53230); Protein UPS1, mitochondrial (UPS1, YLR193C, Q05776); Lysophosphatidic acid:oleoyl-CoA acyltransferase 1 (LOA1, YPR139C, Q06508); Mitochondrial distribution and morphology protein 12 (MDM12, YOL009C, Q92328)

Metabolites:
Coenzyme A; Glycerol 3-phosphate; Pyrophosphate; LPA(16:0/0:0); Cytidine triphosphate; Palmityl-CoA; Dihydroxyacetone phosphate; Cytidine monophosphate; NADPH; NADP; hexadec-2-enoyl-CoA; palmitoyl-CoA; hydron; water; phosphate; PA(16:0/16:1(9Z)); CL(14:1(11Z)/14:1(9Z)/15:1(11Z)/25:1(9Z)); 1-MLCL(0:0/16:0/16:0/16:0); 2-MLCL(16:0/16:0/16:0/0:0); CDP-DG(14:1(11Z)/14:1(9Z)); CDP-DG(15:1(11Z)/25:1(9Z)); PA(14:1(11Z)/14:1(9Z)); PGP(16:0/16:0); PG(16:0/16:0); Glycerone phosphate

Reactions of these enzymes among the pathway's metabolites:
1. PA(14:1(11Z)/14:1(9Z)) + Hydrogen Ion + Cytidine triphosphate => Pyrophosphate + CDP-DG(14:1(11Z)/14:1(9Z)); enzyme: Phosphatidate cytidylyltransferase (CDS1), Phosphatidate cytidylyltransferase, mitochondrial (TAM41)
2. CDP-DG(14:1(11Z)/14:1(9Z)) + Glycerol 3-phosphate => PGP(16:0/16:0) + Hydrogen Ion + Cytidine monophosphate; enzyme: CDP-diacylglycerol--glycerol-3-phosphate 3-phosphatidyltransferase (PGS1)
3. PGP(16:0/16:0) + water => phosphate + PG(16:0/16:0); enzyme: Phosphatidylglycerophosphatase GEP4, mitochondrial (GEP4)
4. PG(16:0/16:0) + CDP-DG(15:1(11Z)/25:1(9Z)) => Cytidine monophosphate + Hydrogen Ion + CL(14:1(11Z)/14:1(9Z)/15:1(11Z)/25:1(9Z)); enzyme: Cardiolipin synthase (CRD1)
5. CL(14:1(11Z)/14:1(9Z)/15:1(11Z)/25:1(9Z)) => 1-MLCL(0:0/16:0/16:0/16:0); enzyme: Cld1p (N1P9W4)
6. 2-MLCL(16:0/16:0/16:0/0:0) => CL(14:1(11Z)/14:1(9Z)/15:1(11Z)/25:1(9Z)); enzyme: Taz1p (N1NWI7)